pinoresinol degradation in Nostoc punctiforme
Subsystem of Nostoc-punctiforme (paromita98/RECONSTRUCTION-OF-GENOME-SCALE-METABOLIC-MODEL), a genome-scale metabolic model of Nostoc punctiforme. It holds 5 reactions and 3 genes.

- H+ + NADH + Maleylacetate → NAD + 3-Oxoadipate in the cytosol. 3-oxoadipate:NAD+ oxidoreductase (EC 1.3.1.32), encoded by NC_010628_1_1438454_1439893 or NC_010628_1_5750483_5749086 or NC_010628_1_6551377_6552798.
- H+ + NADPH + Maleylacetate → NADP + 3-Oxoadipate in the cytosol. 3-oxoadipate:NADP+ oxidoreductase (EC 1.3.1.32), encoded by NC_010628_1_1438454_1439893 or NC_010628_1_5750483_5749086 or NC_010628_1_6551377_6552798.
- H2O + NAD + Vanillin → 2 H+ + NADH + Vanillate in the cytosol. vanillin:NAD oxidoreductase (EC 1.2.1.67), no gene assigned.
- H2O + NAD + Protocatechualdehyde ⇌ H+ + NADH + Protocatechuate in the cytosol. Vanillin: NAD oxidoreductase (34dhbald) (EC 1.2.1.67), no gene assigned.
- H+ + NADH + 5-Methylmaleylacetate → NAD + 2-Methyl-3-oxoadipate in the cytosol. maleylacetate reductase (EC 1.3.1.32), encoded by NC_010628_1_1438454_1439893 or NC_010628_1_5750483_5749086 or NC_010628_1_6551377_6552798.